One subsystem of Model Exported from COBRA Toolbox (emilpaulitz/PCM), a genome-scale metabolic model of an organism or community that the file does not name: 5 reactions and 10 genes.

1. rxn07456, EC 6.3.5.5
   2 Adenosine 5-triphosphate + Ammonia + Bicarbonate -> 2 Adenosine 5-diphosphate + Orthophosphate + 2 H+, proton + Carbamoyl phosphate  (chloroplast)
   Genes: LOC115714306 or lcl_NC_044378.1_prot_XP_030479874.1_7

2. 2-(Nomega-L-arginino)succinate arginine-lyase (fumarate-forming), EC 4.3.2.1
   N-(L-Arginino)succinate <-> L-Arginine + 2 H+, proton + Fumarate  (chloroplast)
   Genes: lcl_NC_044374.1_prot_XP_030500894.1_664

3. L-arginine amidinohydrolase, EC 3.5.3.1
   H2O, water + L-Arginine <-> L-Ornithine + Urea  (chloroplast)
   Genes: lcl_NC_044371.1_prot_XP_030489906.1_2452
   Note: Imported from aragem model, gpr from Uniprot

4. Carbamoyl-phosphate:L-ornithine carbamoyltransferase, EC 2.1.3.3
   L-Ornithine + Carbamoyl phosphate <-> Orthophosphate + L-Citrulline  (chloroplast)
   Genes: LOC115725297 or lcl_NC_044377.1_prot_XP_030510621.1_1592 or lcl_NC_044377.1_prot_XP_030510622.1_1593

5. L-Citrulline:L-aspartate ligase (AMP-forming), EC 6.3.4.5
   Adenosine 5-triphosphate + Aspartate + L-Citrulline -> Diphosphate, Pyrophosphate + Adenosine 5-monophosphate + N-(L-Arginino)succinate  (chloroplast)
   Genes: LOC115699651 or lcl_NC_044372.1_prot_XP_030495480.1_843 or lcl_NC_044379.1_prot_XP_030483019.1_839

Genes: lcl_NC_044374.1_prot_XP_030500894.1_664, LOC115725297, lcl_NC_044377.1_prot_XP_030510621.1_1592, lcl_NC_044377.1_prot_XP_030510622.1_1593, LOC115699651, lcl_NC_044372.1_prot_XP_030495480.1_843, lcl_NC_044379.1_prot_XP_030483019.1_839, LOC115714306, lcl_NC_044378.1_prot_XP_030479874.1_7, lcl_NC_044371.1_prot_XP_030489906.1_2452

Subsystem: MetaCyc:urea cycle